One subsystem of AGORA2 Campylobacter coli 202 04, a genome-scale metabolic model of Campylobacter coli 202 04, version 2.01: 3 reactions and 1 gene.

1. 3-Hydroxy-OPC4-CoA :NAD+ Oxidoreductase
   3-Hydroxy-OPC4-CoA + NAD+ <=> 3-Oxo-OPC4-CoA + H+ + NADH  (cytosol)
   Genes: WP_002823266.1

2. 3-Hydroxy-OPC6-CoA:NAD+ Oxidoreductase
   3-Hydroxy-OPC6-CoA + NAD+ <=> 3-Oxo-OPC6-CoA + H+ + NADH  (cytosol)
   Genes: WP_002823266.1

3. 3-Hydroxy-OPC8-CoA:NAD+ Oxidoreductase
   3-Hydroxy-OPC8-CoA + NAD+ <=> 3-Oxo-OPC8-CoA + H+ + NADH  (cytosol)
   Genes: WP_002823266.1

Subsystem: Fatty acid biosynthesis